A KEGG organism pathway
Organism: Neokomagataea tanensis (Prokaryotes > Bacteria > Alphaproteobacteria > Neokomagataea)
The steps and any description are KEGG's general ones. This genome's genes are matched to them by orthology.

Reaction sequence 1
1) D-Fructose 6-phosphate => D-Glucosamine 6-phosphate. L-Glutamine + D-Fructose 6-phosphate <=> L-Glutamate + D-Glucosamine 6-phosphate (R00768, EC 2.6.1.16). Catalysed by glutamine---fructose-6-phosphate transaminase (isomerizing): glmS (D5366_00035).
2) D-Glucosamine 6-phosphate => alpha-D-Glucosamine 1-phosphate. alpha-D-Glucosamine 1-phosphate <=> D-Glucosamine 6-phosphate (R02060, EC 5.4.2.10). Catalysed by phosphoglucosamine mutase: D5366_02450.
3) alpha-D-Glucosamine 1-phosphate => N-Acetyl-alpha-D-glucosamine 1-phosphate. Acetyl-CoA + alpha-D-Glucosamine 1-phosphate <=> CoA + N-Acetyl-alpha-D-glucosamine 1-phosphate (R05332, EC 2.3.1.157). Catalysed by bifunctional UDP-N-acetylglucosamine pyrophosphorylase / glucosamine-1-phosphate N-acetyltransferase: glmU (D5366_00030).
4) N-Acetyl-alpha-D-glucosamine 1-phosphate => UDP-N-acetyl-alpha-D-glucosamine. UTP + N-Acetyl-alpha-D-glucosamine 1-phosphate <=> Diphosphate + UDP-N-acetyl-alpha-D-glucosamine (R00416, EC 2.7.7.23). Catalysed by bifunctional UDP-N-acetylglucosamine pyrophosphorylase / glucosamine-1-phosphate N-acetyltransferase: glmU.
5) UDP-N-acetyl-alpha-D-glucosamine => UDP-N-acetyl-3-(1-carboxyvinyl)-D-glucosamine. Phosphoenolpyruvate + UDP-N-acetyl-alpha-D-glucosamine <=> UDP-N-acetyl-3-(1-carboxyvinyl)-D-glucosamine + Orthophosphate (R00660, EC 2.5.1.7). Catalysed by UDP-N-acetylglucosamine 1-carboxyvinyltransferase: murA (D5366_03850).
6) UDP-N-acetyl-3-(1-carboxyvinyl)-D-glucosamine => UDP-N-acetylmuramate. UDP-N-acetylmuramate + NAD+ <=> UDP-N-acetyl-3-(1-carboxyvinyl)-D-glucosamine + NADH + H+ (R03191, EC 1.3.1.98). Catalysed by UDP-N-acetylmuramate dehydrogenase: murB (D5366_01335). Alternatively: UDP-N-acetylmuramate + NADP+ <=> UDP-N-acetyl-3-(1-carboxyvinyl)-D-glucosamine + NADPH + H+ (R03192, EC 1.3.1.98). Catalysed by UDP-N-acetylmuramate dehydrogenase: murB.

Reaction sequence 2
1) D-Glucose 1-phosphate => dTDP-glucose. dTTP + D-Glucose 1-phosphate <=> Diphosphate + dTDP-glucose (R02328, EC 2.7.7.24). Catalysed by glucose-1-phosphate thymidylyltransferase: rfbA (D5366_08405).
2) dTDP-glucose => dTDP-4-oxo-6-deoxy-D-glucose. dTDP-glucose <=> dTDP-4-oxo-6-deoxy-D-glucose + H2O (R06513, EC 4.2.1.46). Catalysed by dTDP-glucose 4,6-dehydratase: rfbB (D5366_08410).
3) dTDP-4-oxo-6-deoxy-D-glucose <=> dTDP-4-dehydro-beta-L-rhamnose (R06514, EC 5.1.3.13). Catalysed by dTDP-4-dehydrorhamnose 3,5-epimerase: rfbC (D5366_08400).
4) dTDP-4-dehydro-beta-L-rhamnose => dTDP-L-rhamnose. dTDP-L-rhamnose + NADP+ <=> dTDP-4-dehydro-beta-L-rhamnose + NADPH + H+ (R02777, EC 1.1.1.133). Catalysed by dTDP-4-dehydrorhamnose reductase: rfbD (D5366_08395).

Reaction sequence 3
1) alpha-D-Glucose => alpha-D-Glucose 6-phosphate. ATP + alpha-D-Glucose <=> ADP + alpha-D-Glucose 6-phosphate (R01786, EC 2.7.1.2). Catalysed by glucokinase: glk (D5366_11295).
2) alpha-D-Glucose 6-phosphate => D-Glucose 1-phosphate. D-Glucose 1-phosphate <=> alpha-D-Glucose 6-phosphate (R00959, EC 5.4.2.2). Catalysed by phosphoglucomutase: D5366_03400.
3) D-Glucose 1-phosphate => UDP-glucose. UTP + D-Glucose 1-phosphate <=> Diphosphate + UDP-glucose (R00289, EC 2.7.7.9). Catalysed by UTP--glucose-1-phosphate uridylyltransferase: galU (D5366_00235).

Reaction sequence 4
1) D-Fructose 6-phosphate <=> D-Mannose 6-phosphate. D-Mannose 6-phosphate <=> D-Fructose 6-phosphate (R00772, EC 5.3.1.8). Catalysed by mannose-1-phosphate guanylyltransferase / mannose-6-phosphate isomerase: D5366_04560.
2) D-Mannose 6-phosphate <=> D-Mannose 1-phosphate (R01818, EC 5.4.2.8). Catalysed by phosphomannomutase: D5366_04565.
3) D-Mannose 1-phosphate => GDP-mannose. GTP + D-Mannose 1-phosphate <=> Diphosphate + GDP-mannose (R00885, EC 2.7.7.13). Catalysed by mannose-1-phosphate guanylyltransferase / mannose-6-phosphate isomerase: D5366_04560.

Reaction sequence 5
1) UDP-glucose => UDP-glucuronate. UDP-glucose + H2O + 2 NAD+ <=> UDP-glucuronate + 2 NADH + 2 H+ (R00286, EC 1.1.1.22). Catalysed by UDPglucose 6-dehydrogenase: D5366_04205.
2) UDP-glucuronate <=> UDP-D-galacturonate (R01385, EC 5.1.3.6). Catalysed by UDP-glucuronate 4-epimerase: D5366_04640.

Reaction sequence 6 (genes listed for only part of it)
1) Sedoheptulose 7-phosphate => D-glycero-beta-D-manno-Heptose 7-phosphate. Reaction R05645. No gene is listed for this step.
2) D-glycero-beta-D-manno-Heptose 7-phosphate => D-glycero-beta-D-manno-Heptose 1,7-bisphosphate. ATP + D-glycero-beta-D-manno-Heptose 7-phosphate <=> ADP + D-glycero-beta-D-manno-Heptose 1,7-bisphosphate (R05646, EC 2.7.1.167). Catalysed by D-beta-D-heptose 7-phosphate kinase / D-beta-D-heptose 1-phosphate adenosyltransferase: rfaE1 (D5366_07630).
3) D-glycero-beta-D-manno-Heptose 1,7-bisphosphate => D-glycero-beta-D-manno-Heptose 1-phosphate. D-glycero-beta-D-manno-Heptose 1,7-bisphosphate + H2O <=> D-glycero-beta-D-manno-Heptose 1-phosphate + Orthophosphate (R05647, EC 3.1.3.82). Catalysed by D-glycero-D-manno-heptose 1,7-bisphosphate phosphatase: D5366_05355.
4) D-glycero-beta-D-manno-Heptose 1-phosphate => ADP-D-glycero-beta-D-manno-heptose. ATP + D-glycero-beta-D-manno-Heptose 1-phosphate <=> Diphosphate + ADP-D-glycero-beta-D-manno-heptose (R05644, EC 2.7.7.70). Catalysed by D-beta-D-heptose 7-phosphate kinase / D-beta-D-heptose 1-phosphate adenosyltransferase: rfaE1.
5) ADP-D-glycero-beta-D-manno-heptose <=> ADP-L-glycero-beta-D-manno-heptose (R05176, EC 5.1.3.20). Catalysed by ADP-L-glycero-D-manno-heptose 6-epimerase: rfaD (D5366_05350).

Reaction sequence 7 (genes listed for only part of it)
1) D-Ribulose 5-phosphate => D-Arabinose 5-phosphate. D-Arabinose 5-phosphate <=> D-Ribulose 5-phosphate (R01530, EC 5.3.1.13). Catalysed by arabinose-5-phosphate isomerase: D5366_07800.
2) D-Arabinose 5-phosphate => 3-Deoxy-D-manno-octulosonate 8-phosphate. 3-Deoxy-D-manno-octulosonate 8-phosphate + Orthophosphate <=> Phosphoenolpyruvate + D-Arabinose 5-phosphate + H2O (R03254, EC 2.5.1.55). Catalysed by 2-dehydro-3-deoxyphosphooctonate aldolase (KDO 8-P synthase): D5366_10705.
3) 3-Deoxy-D-manno-octulosonate 8-phosphate => 3-Deoxy-D-manno-octulosonate. Reaction R03350. No gene is listed for this step.
4) 3-Deoxy-D-manno-octulosonate => CMP-3-deoxy-D-manno-octulosonate. CTP + 3-Deoxy-D-manno-octulosonate <=> Diphosphate + CMP-3-deoxy-D-manno-octulosonate (R03351, EC 2.7.7.38). Catalysed by 3-deoxy-manno-octulosonate cytidylyltransferase (CMP-KDO synthetase): D5366_00330.

Further reactions
* UDP-2-acetamido-2-deoxy-alpha-D-ribo-hex-3-uluronate => UDP-2-acetamido-3-amino-2,3-dideoxy-alpha-D-glucuronate. UDP-2-acetamido-2-deoxy-alpha-D-ribo-hex-3-uluronate + L-Glutamate <=> UDP-2-acetamido-3-amino-2,3-dideoxy-alpha-D-glucuronate + 2-Oxoglutarate (R10141, EC 2.6.1.98). Catalysed by UDP-2-acetamido-2-deoxy-ribo-hexuluronate aminotransferase: D5366_06670.
* D-glycero-alpha-D-manno-Heptose 1,7-bisphosphate => D-glycero-alpha-D-manno-Heptose 1-phosphate. D-glycero-alpha-D-manno-Heptose 1,7-bisphosphate + H2O <=> D-glycero-alpha-D-manno-Heptose 1-phosphate + Orthophosphate (R09771, EC 3.1.3.83). Catalysed by D-glycero-D-manno-heptose 1,7-bisphosphate phosphatase: D5366_05355.
* 1,6-Anhydro-N-acetyl-beta-muramate => N-Acetylmuramic acid 6-phosphate. ATP + 1,6-Anhydro-N-acetyl-beta-muramate + H2O <=> ADP + N-Acetylmuramic acid 6-phosphate (R12755, EC 2.7.1.170). Catalysed by anhydro-N-acetylmuramic acid kinase: D5366_08245.
* N-Acetyl-D-glucosamine => N-Acetyl-D-glucosamine 6-phosphate. ATP + N-Acetyl-D-glucosamine <=> ADP + N-Acetyl-D-glucosamine 6-phosphate (R01201, EC 2.7.1.59). Catalysed by N-acetylglucosamine kinase: D5366_08220.
* UDP-glucose <=> UDP-alpha-D-galactose (R00291, EC 5.1.3.2). Catalysed by UDP-glucose 4-epimerase: galE (D5366_08900).
* alpha-D-Glucose 6-phosphate <=> D-Fructose 6-phosphate (R13199, EC 5.3.1.9). Catalysed by transaldolase / glucose-6-phosphate isomerase: D5366_09040.
* D-Fructose => D-Fructose 6-phosphate. ATP + D-Fructose <=> ADP + D-Fructose 6-phosphate (R00760, EC 2.7.1.4). Catalysed by fructokinase: D5366_01065.

The pathway described above: Biosynthesis of nucleotide sugars - Neokomagataea tanensis
KEGG pathway ntn01250
Class: Pathway map

Modules complete in this genome
* UDP-Glc biosynthesis, Glc => UDP-Glc (M00549)
* dTDP-L-Rha biosynthesis, Glc-1P => dTDP-L-Rha (M00793)
* UDP-GlcNAc biosynthesis, prokaryotes, Fru-6P => UDP-GlcNAc (M00909)
* UDP-MurNAc biosynthesis, Fru-6P => UDP-MurNAc (M00995)
* UDP-GlcA/GalA biosynthesis, UDP-Glc => UDP-GlcA => UDP-GalA (M00999)
* GDP-Man biosynthesis, Fru-6P => GDP-Man (M01000)
